Path2Models BMID000000140414: Fatty acid biosynthesis
Organism: Clostridium cellulolyticum (strain ATCC 35319 / DSM 5812 / JCM 6584 / H10)
28 reactions and 20 genes.
The model assigns no subsystems; reactions are grouped by the KEGG pathway of their KEGG reaction, so a group may be only a fragment of its pathway. Arrows are two-way because the pipeline did not curate directions.

1. R07764 (MNXR148_i), EC 4.2.1.134
   H2O + (2E)-Octadecenoyl-[acp] <-> 3-Hydroxyoctadecanoyl-[acp]  (intracellular)
   Genes: Ccel_3097

2. R07763 (MNXR192_i), EC 1.1.1.100
   H(+) + 3-Oxostearoyl-[acp] + NADPH <-> 3-Hydroxyoctadecanoyl-[acp] + NADP(+)  (intracellular)
   Genes: Ccel_0684 or Ccel_2089

3. (3R)-3-Hydroxypalmitoyl-[acyl-carrier-protein]:NADP+ oxidoreductase (MNXR190_i), EC 1.1.1.100, 2.3.1.85, 2.3.1.86
   H(+) + 3-oxopalmitoyl-[acyl-carrier protein] + NADPH <-> (3R)-3-Hydroxypalmitoyl-[acyl-carrier protein] + NADP(+)  (intracellular)
   Genes: Ccel_0684 or Ccel_2089

4. (3R)-3-Hydroxypalmitoyl-[acyl-carrier-protein] hydro-lyase (MNXR146_i), EC 2.3.1.85, 2.3.1.86, 4.2.1.59, 4.2.1.61
   H2O + trans-Hexadec-2-enoyl-[acp] <-> (3R)-3-Hydroxypalmitoyl-[acyl-carrier protein]  (intracellular)
   Genes: Ccel_3097

5. (3R)-3-Hydroxytetradecanoyl-[acyl-carrier-protein]:NADP+ oxidoreductase (MNXR188_i), EC 1.1.1.100, 2.3.1.85, 2.3.1.86
   H(+) + 3-Oxotetradecanoyl-[acp] + NADPH <-> (3R)-3-Hydroxytetradecanoyl-[acyl-carrier protein] + NADP(+)  (intracellular)
   Genes: Ccel_0684 or Ccel_2089

6. (3R)-3-Hydroxypalmitoyl-[acyl-carrier-protein] hydro-lyase (MNXR144_i), EC 2.3.1.85, 2.3.1.86, 4.2.1.59, 4.2.1.61
   H2O + trans-Tetradec-2-enoyl-[acp] <-> (3R)-3-Hydroxytetradecanoyl-[acyl-carrier protein]  (intracellular)
   Genes: Ccel_3097

7. (3R)-3-Hydroxydodecanoyl-[acyl-carrier-protein]:NADP+ oxidoreductase (MNXR186_i), EC 1.1.1.100, 2.3.1.85, 2.3.1.86
   H(+) + 3-Oxododecanoyl-[acp] + NADPH <-> (R)-3-Hydroxydodecanoyl-[acp] + NADP(+)  (intracellular)
   Genes: Ccel_0684 or Ccel_2089

8. (3R)-3-Hydroxybutanoyl-[acyl-carrier-protein] hydro-lyase (MNXR142_i), EC 2.3.1.85, 2.3.1.86, 4.2.1.58, 4.2.1.59, 4.2.1.60, 4.2.1.61
   H2O + trans-Dodec-2-enoyl-[acp] <-> (R)-3-Hydroxydodecanoyl-[acp]  (intracellular)
   Genes: Ccel_3097

9. (3R)-3-Hydroxydecanoyl-[acyl-carrier-protein]:NADP+ oxidoreductase (MNXR185_i), EC 1.1.1.100, 2.3.1.85, 2.3.1.86
   H(+) + 3-Oxodecanoyl-[acp] + NADPH <-> (3R)-3-Hydroxydecanoyl-[acyl-carrier protein] + NADP(+)  (intracellular)
   Genes: Ccel_0684 or Ccel_2089

10. (3R)-3-Hydroxybutanoyl-[acyl-carrier-protein] hydro-lyase (MNXR141_i), EC 2.3.1.85, 2.3.1.86, 4.2.1.58, 4.2.1.59, 4.2.1.60, 4.2.1.61
   H2O + trans-Dec-2-enoyl-[acp] <-> (3R)-3-Hydroxydecanoyl-[acyl-carrier protein]  (intracellular)
   Genes: Ccel_3097

11. (3R)-3-Hydroxyoctanoyl-[acyl-carrier-protein]:NADP+ oxidoreductase (MNXR196_i), EC 1.1.1.100, 2.3.1.85, 2.3.1.86
   H(+) + 3-Oxooctanoyl-[acp] + NADPH <-> (3R)-3-Hydroxyoctanoyl-[acyl-carrier protein] + NADP(+)  (intracellular)
   Genes: Ccel_0684 or Ccel_2089

12. (3R)-3-Hydroxybutanoyl-[acyl-carrier-protein] hydro-lyase (MNXR152_i), EC 2.3.1.85, 2.3.1.86, 4.2.1.58, 4.2.1.59, 4.2.1.61
   H2O + trans-Oct-2-enoyl-[acp] <-> (3R)-3-Hydroxyoctanoyl-[acyl-carrier protein]  (intracellular)
   Genes: Ccel_3097

13. (3R)-3-Hydroxyhexanoyl-[acyl-carrier-protein]:NADP+ oxidoreductase (MNXR195_i), EC 1.1.1.100, 2.3.1.85, 2.3.1.86
   H(+) + 3-Oxohexanoyl-[acp] + NADPH <-> (R)-3-Hydroxyhexanoyl-[acp] + NADP(+)  (intracellular)
   Genes: Ccel_0684 or Ccel_2089

14. (3R)-3-Hydroxybutanoyl-[acyl-carrier-protein] hydro-lyase (MNXR151_i), EC 2.3.1.85, 2.3.1.86, 4.2.1.58, 4.2.1.59
   H2O + trans-Hex-2-enoyl-[acp] <-> (R)-3-Hydroxyhexanoyl-[acp]  (intracellular)
   Genes: Ccel_3097

15. (3R)-3-Hydroxybutanoyl-[acyl-carrier protein]:NADP+ oxidoreductase (MNXR15709_i), EC 1.1.1.100, 2.3.1.85, 2.3.1.86
   H(+) + acetoacetyl-[acyl-carrier protein] + NADPH <-> NADP(+) + (3R)-3-Hydroxybutanoyl-[acyl-carrier protein]  (intracellular)
   Genes: Ccel_0684 or Ccel_2089

16. (3R)-3-Hydroxybutanoyl-[acyl-carrier-protein] hydro-lyase (MNXR7646_i), EC 4.2.1.58, 4.2.1.59
   H2O + But-2-enoyl-[acyl-carrier protein] <-> (3R)-3-Hydroxybutanoyl-[acyl-carrier protein]  (intracellular)
   Genes: Ccel_3097

17. acetyl-CoA:[acyl-carrier-protein] S-acetyltransferase (MNXR35617_i), EC 2.3.1.179, 2.3.1.180, 2.3.1.38, 2.3.1.41, 2.3.1.85, 2.3.1.86
   CoA + acetyl-[acyl-carrier protein] <-> acetyl-CoA(4-) + holo-[acyl-carrier protein]  (intracellular)
   Genes: Ccel_0682 or Ccel_1215 or Ccel_1628 or Ccel_2885 or Ccel_2887

18. R07762 (MNXR36453_i), EC 2.3.1.179, 2.3.1.199, 2.3.1.41
   CO(2) + 3-Oxostearoyl-[acp] + holo-[acyl-carrier protein] <-> carboxyacetyl-[acyl-carrier protein] + palmitoyl-[acyl-carrier protein]  (intracellular)
   Genes: Ccel_0686

19. Acyl-[acyl-carrier-protein]:malonyl-[acyl-carrier-protein] C-acyltransferase (decarboxylating) (MNXR36022_i), EC 2.3.1.179, 2.3.1.180, 2.3.1.41, 2.3.1.85, 2.3.1.86
   acetyl-[acyl-carrier protein] + carboxyacetyl-[acyl-carrier protein] <-> acetoacetyl-[acyl-carrier protein] + CO(2) + holo-[acyl-carrier protein]  (intracellular)
   Genes: Ccel_0682 or Ccel_1215 or Ccel_1628 or Ccel_2885 or Ccel_2887 or Ccel_0686

20. Tetradecanoyl-[acyl-carrier protein]:malonyl-[acyl-carrier-protein] C-acyltransferase (decarboxylating) (MNXR36129_i), EC 2.3.1.179, 2.3.1.180, 2.3.1.41, 2.3.1.85, 2.3.1.86
   CO(2) + 3-oxopalmitoyl-[acyl-carrier protein] + holo-[acyl-carrier protein] <-> carboxyacetyl-[acyl-carrier protein] + myristoyl-[acyl-carrier protein]  (intracellular)
   Genes: Ccel_0686

21. dodecanoyl-[acyl-carrier-protein]:malonyl-[acyl-carrier-protein] C-acyltransferase (decarboxylating) (MNXR54913_i), EC 2.3.1.179, 2.3.1.180, 2.3.1.41, 2.3.1.85, 2.3.1.86
   CO(2) + 3-Oxotetradecanoyl-[acp] + holo-[acyl-carrier protein] <-> carboxyacetyl-[acyl-carrier protein] + a dodecanoyl-[acp]  (intracellular)
   Genes: Ccel_0686

22. Decanoyl-[acyl-carrier protein]:malonyl-[acyl-carrier-protein] C-acyltransferase (decarboxylating) (MNXR36128_i), EC 2.3.1.179, 2.3.1.180, 2.3.1.41, 2.3.1.85, 2.3.1.86
   CO(2) + 3-Oxododecanoyl-[acp] + holo-[acyl-carrier protein] <-> decanoyl-[acyl-carrier protein] + carboxyacetyl-[acyl-carrier protein]  (intracellular)
   Genes: Ccel_0686

23. Octanoyl-[acyl-carrier protein]:malonyl-[acyl-carrier-protein] C-acyltransferase (decarboxylating) (MNXR36127_i), EC 2.3.1.179, 2.3.1.180, 2.3.1.41, 2.3.1.85, 2.3.1.86
   CO(2) + 3-Oxodecanoyl-[acp] + holo-[acyl-carrier protein] <-> carboxyacetyl-[acyl-carrier protein] + octanoyl-[acyl-carrier protein]  (intracellular)
   Genes: Ccel_0686

24. hexanoyl-[acyl-carrier protein]:malonyl-[acyl-carrier-protein] C-acyltransferase (decarboxylating) (MNXR36126_i), EC 2.3.1.179, 2.3.1.180, 2.3.1.41, 2.3.1.85, 2.3.1.86
   CO(2) + 3-Oxooctanoyl-[acp] + holo-[acyl-carrier protein] <-> carboxyacetyl-[acyl-carrier protein] + Hexanoyl-[acp]  (intracellular)
   Genes: Ccel_0686

25. butyryl-[acyl-carrier protein]:malonyl-[acyl-carrier-protein] C-acyltransferase (decarboxylating) (MNXR36125_i), EC 2.3.1.179, 2.3.1.180, 2.3.1.41, 2.3.1.85, 2.3.1.86
   CO(2) + 3-Oxohexanoyl-[acp] + holo-[acyl-carrier protein] <-> carboxyacetyl-[acyl-carrier protein] + Butyryl-[acp]  (intracellular)
   Genes: Ccel_0686

26. Malonyl-CoA:[acyl-carrier-protein] S-malonyltransferase (MNXR35619_i), EC 2.3.1.0, 2.3.1.39, 2.3.1.85, 2.3.1.86
   CoA + carboxyacetyl-[acyl-carrier protein] <-> malonyl-CoA(5-) + holo-[acyl-carrier protein]  (intracellular)
   Genes: Ccel_0683 or Ccel_0975 or Ccel_2328 or Ccel_2380

27. Acetyl-CoA:carbon-dioxide ligase (ADP-forming) (MNXR358_i), EC 6.4.1.2
   H(+) + malonyl-CoA(5-) + ADP + phosphate <-> acetyl-CoA(4-) + ATP + bicarbonate  (intracellular)
   Genes: Ccel_0933 or Ccel_0934 or Ccel_0935 or Ccel_0936

28. Palmitate:CoA ligase (AMP-forming) (MNXR2003_i), EC 6.2.1.12, 6.2.1.3
   diphosphate(3-) + AMP + palmitoyl-CoA <-> palmitate + CoA + ATP  (intracellular)
   Genes: Ccel_0896 or Ccel_1369 or Ccel_2472